AGORA 1.03 Haemophilus haemolyticus M19501: Biotin metabolism
Organism: Haemophilus haemolyticus M19501
15 reactions and 11 genes.

1. 8-amino-7-oxononanoate synthase, EC 2.3.1.47
   L-alanine + proton + Pimeloyl-CoA <-> 8-Amino-7-oxononanoate + carbon dioxide + Coenzyme A  (cytosol)
   Genes: g.23309.CDS.1106

2. adenosylmethionine-8-amino-7-oxononanoate transaminase, EC 2.6.1.62
   8-Amino-7-oxononanoate + S-Adenosyl-L-methionine <-> S-Adenosyl-4-methylthio-2-oxobutanoate + 7,8-Diaminononanoate  (cytosol)
   Genes: 1028803.3.peg.1469

3. dethiobiotin synthase, EC 6.3.3.3
   ATP + carbon dioxide + 7,8-Diaminononanoate -> ADP + Dethiobiotin + 3 proton + hydrogenphosphate  (cytosol)
   Genes: 1028803.3.peg.1421 or 1028803.3.peg.1465 or 1028803.3.peg.951

4. Biotin synthase, EC 2.8.1.6
   S-Adenosyl-L-methionine + Dethiobiotin + Sulfur -> Biotin + 5-Deoxyadenosine + proton + L-methionine  (cytosol)
   Genes: 1028803.3.peg.619

5. 8-amino-7-oxononanoate synthase (pimeloyl-ACP), EC 2.3.1.47
   L-alanine + proton + Pimeloyl-ACP <-> 8-Amino-7-oxononanoate + acyl carrier protein + carbon dioxide  (cytosol)
   Genes: 1028803.3.peg.1468

6. biotin-carboxyl-carrier-protein:carbon-dioxide ligase (ADP-forming)
   Holocarboxylase (biotin covalent bound to Lys residue of apoC) + ATP + Bicarbonate -> ADP + Carboxybiotin-carboxyl-carrier protein + proton + hydrogenphosphate  (cytosol)
   Genes: g.23309.CDS.568 and unknown gene and g.23309.CDS.330 and unknown gene

7. Malonyl-CoA condensation catalyzed by FabH
   proton + Malonyl-[acyl-carrier protein] + Malonyl-CoA methyl ester -> 3-ketoglutaryl-ACP methyl ester + carbon dioxide + Coenzyme A  (cytosol)
   Genes: 1028803.3.peg.1466

8. 3-ketoacyl-ACP-reductase (FabG)
   3-ketoglutaryl-ACP methyl ester + proton + Nicotinamide adenine dinucleotide phosphate - reduced -> 3-hydroxyglutaryl-ACP methyl ester + Nicotinamide adenine dinucleotide phosphate  (cytosol)
   Genes: 1028803.3.peg.1466

9. 3-hydroxyacyl-ACP-dehydratase (FabZ)
   3-hydroxyglutaryl-ACP methyl ester -> Enoylglutaryl-ACP methyl ester + Water  (cytosol)
   Genes: 1028803.3.peg.1466

10. Enoyl-ACP-reductase (FabI)
   Enoylglutaryl-ACP methyl ester + proton + Nicotinamide adenine dinucleotide phosphate - reduced -> Glutaryl-ACP methyl ester + Nicotinamide adenine dinucleotide phosphate  (cytosol)
   Genes: 1028803.3.peg.1466

11. Glutaryl-ACP condensation catalyzed by FabB or FabF
   Glutaryl-ACP methyl ester + proton + Malonyl-[acyl-carrier protein] -> 3-ketopimeloyl-ACP methyl ester + acyl carrier protein + carbon dioxide  (cytosol)
   Genes: 1028803.3.peg.1466

12. 3-ketoacyl-ACP-reductase (FabG)
   3-ketopimeloyl-ACP methyl ester + proton + Nicotinamide adenine dinucleotide phosphate - reduced -> 3-hydroxypimeloyl-ACP methyl ester + Nicotinamide adenine dinucleotide phosphate  (cytosol)
   Genes: 1028803.3.peg.1466

13. 3-hydroxyacyl-ACP-dehydratase (FabZ)
   3-hydroxypimeloyl-ACP methyl ester -> Enoylpimeloyl-ACP methyl ester + Water  (cytosol)
   Genes: 1028803.3.peg.1466

14. Enoyl-ACP-reductase (FabI)
   Enoylpimeloyl-ACP methyl ester + proton + Nicotinamide adenine dinucleotide phosphate - reduced -> Nicotinamide adenine dinucleotide phosphate + Pimeloyl-ACP methyl ester  (cytosol)
   Genes: 1028803.3.peg.1466

15. Cleavage of ester from pimeloyl-ACP methyl ester (BioH)
   Water + Pimeloyl-ACP methyl ester -> proton + methanol + Pimeloyl-ACP  (cytosol)
   Genes: 1028803.3.peg.1467

Genes: 1028803.3.peg.1466, 1028803.3.peg.1469, g.23309.CDS.1106, 1028803.3.peg.1468, g.23309.CDS.568, g.23309.CDS.330, 1028803.3.peg.619, 1028803.3.peg.1421, 1028803.3.peg.1465, 1028803.3.peg.951, 1028803.3.peg.1467